TCA cycle IV (2-oxoglutarate decarboxylase) in an organism or community that the file does not name
Subsystem of agita_genomic (mishakula-group/Dechloromonas_agitata_GSM), a genome-scale metabolic model of an organism or community that the file does not name. It holds 25 reactions and 11 genes.

reaction | equation | compartment | EC | gene rule | PMID
(S)-malate:NAD+ oxidoreductase | NAD-c0 + L-Malate-c0 ⇌ H+-c0 + NADH-c0 + Oxaloacetate-c0 | cytosol | 1.1.1.37 | NZ_KI912532_1_2234819_2233836 | -
oxalosuccinate carboxy-lyase (2-oxoglutarate-forming) | H+-c0 + Oxalosuccinate-c0 → CO2-c0 + 2-Oxoglutarate-c0 | cytosol | 1.1.1.42 | NZ_KI912532_1_3490346_3489117 or NZ_KI912532_1_3493968_3491752 | -
2-Oxoglutarate carboxy-lyase | H+-c0 + 2-Oxoglutarate-c0 → CO2-c0 + 4-Oxobutanoate-c0 | cytosol | 4.1.1.71 | NZ_KI912532_1_2765873_2767447 | -
alpha-ketoglutarate decarboxylase | CO2-c0 + Succinatesemialdehyde-thiamindiphosphateanion-c0 → H+-c0 + TPP-c0 + 2-Oxoglutarate-c0 | cytosol | 4.1.1.71 | NZ_KI912532_1_2765873_2767447 | -
Isocitrate:NADP+ oxidoreductase | NADP-c0 + Isocitrate-c0 ⇌ H+-c0 + NADPH-c0 + Oxalosuccinate-c0 | cytosol | 1.1.1.42 | NZ_KI912532_1_3490346_3489117 or NZ_KI912532_1_3493968_3491752 | -
Isocitrate:NADP+ oxidoreductase | NADP-c0 + D-threo-Isocitric acid ⇌ H+-c0 + NADPH-c0 + Oxalosuccinate-c0 | cytosol | 1.1.1.42 | NZ_KI912532_1_3490346_3489117 or NZ_KI912532_1_3493968_3491752 | -
Isocitrate:NADP+ oxidoreductase | NADP-c0 + D-erythro-Isocitric acid ⇌ H+-c0 + NADPH-c0 + Oxalosuccinate-c0 | cytosol | 1.1.1.42 | NZ_KI912532_1_3490346_3489117 or NZ_KI912532_1_3493968_3491752 | -
Succinate-semialdehyde:NADP+ oxidoreductase | H2O-c0 + NADP-c0 + 4-Oxobutanoate-c0 → 2 H+-c0 + NADPH-c0 + Succinate-c0 | cytosol | 1.2.1.79 | NZ_KI912532_1_1338042_1336603 | -
fumarate reductase complex (i.e. FRD, involved in anaerobic respiration, repressed in aerobic respiration) | Succinate-c0 + Ubiquinone-8-c0 → Fumarate-c0 + Ubiquinol-8-c0 | cytosol | 1.3.5.1 | NZ_KI912532_1_2236645_2238426 or NZ_KI912532_1_2238457_2239143 or NZ_KI912532_1_3283462_3284115 or NZ_KI912532_1_3284198_3286096 | -
(S)-malate hydro-lyase (fumarate-forming) | L-Malate-c0 ⇌ H2O-c0 + Fumarate-c0 | cytosol | 4.2.1.2 | - | -
fumarate reductase | Fumarate-c0 + Menaquinol 8-c0 → Succinate-c0 + Menaquinone 8-c0 | cytosol | 1.3.5.1 | NZ_KI912532_1_2236645_2238426 or NZ_KI912532_1_2238457_2239143 or NZ_KI912532_1_3283462_3284115 or NZ_KI912532_1_3284198_3286096 | -
succinate dehydrogenase (menaquinol 7:0 proton) | Fumarate-c0 [cytosol] + mql7 [extracellular] ⇌ Succinate-c0 [cytosol] + Menaquinone 7-e0 [extracellular] | several | 1.3.5.1 | NZ_KI912532_1_2236645_2238426 or NZ_KI912532_1_2238457_2239143 or NZ_KI912532_1_3283462_3284115 or NZ_KI912532_1_3284198_3286096 | -
fumarate reductase | Fumarate-c0 + 2-Demethylmenaquinol 8-c0 → Succinate-c0 + 2-Demethylmenaquinone 8-c0 | cytosol | 1.3.5.1 | NZ_KI912532_1_2236645_2238426 or NZ_KI912532_1_2238457_2239143 or NZ_KI912532_1_3283462_3284115 or NZ_KI912532_1_3284198_3286096 | -
succinate dehydrogenase (methylmenaquinol 7: 0proton) | Fumarate-c0 [cytosol] + methymenaquinol 7 [extracellular] → Succinate-c0 [cytosol] + methylmenaquinone 7 [extracellular] | several | 1.3.5.1 | NZ_KI912532_1_2236645_2238426 or NZ_KI912532_1_2238457_2239143 or NZ_KI912532_1_3283462_3284115 or NZ_KI912532_1_3284198_3286096 | -
acetyl-CoA:oxaloacetate C-acetyltransferase (thioester-hydrolysing) | H2O-c0 + Acetyl-CoA-c0 + Oxaloacetate-c0 → H+-c0 + CoA-c0 + Citrate-c0 | cytosol | 2.3.3.3, 2.3.3.16, 2.3.3.1, 4.1.3.7 | NZ_KI912532_1_2239483_2240769 | -
citrate hydroxymutase | Citrate-c0 ⇌ Isocitrate-c0 | cytosol | 4.2.1.3, 4.2.1.4 | NZ_KI912532_1_2220418_2223006 | -
Isocitrate:NADP+ oxidoreductase (decarboxylating) | NADP-c0 + Isocitrate-c0 → CO2-c0 + 2-Oxoglutarate-c0 + NADPH-c0 | cytosol | 1.1.1.42 | NZ_KI912532_1_3490346_3489117 or NZ_KI912532_1_3493968_3491752 | -
isocitrate hydro-lyase (cis-aconitate-forming) | Isocitrate-c0 ⇌ H2O-c0 + cis-Aconitate-c0 | cytosol | 4.2.1.3, 4.2.1.4 | NZ_KI912532_1_2220418_2223006 | -
citrate hydro-lyase (cis-aconitate-forming) | Citrate-c0 ⇌ H2O-c0 + cis-Aconitate-c0 | cytosol | 4.2.1.3, 4.2.1.4 | NZ_KI912532_1_2220418_2223006 | -
isocitrate hydro-lyase (cis-aconitate-forming) | D-threo-Isocitric acid ⇌ H2O-c0 + cis-Aconitate-c0 | cytosol | 4.2.1.3, 4.2.1.4 | NZ_KI912532_1_2220418_2223006 | -
isocitrate hydro-lyase (cis-aconitate-forming) | D-erythro-Isocitric acid ⇌ H2O-c0 + cis-Aconitate-c0 | cytosol | 4.2.1.3, 4.2.1.4 | NZ_KI912532_1_2220418_2223006 | -
citrate hydroxymutase | Citrate-c0 ⇌ D-threo-Isocitric acid | cytosol | 4.2.1.3, 4.2.1.4 | NZ_KI912532_1_2220418_2223006 | -
Isocitrate:NADP+ oxidoreductase (decarboxylating) | NADP-c0 + D-threo-Isocitric acid → CO2-c0 + 2-Oxoglutarate-c0 + NADPH-c0 | cytosol | 1.1.1.42 | NZ_KI912532_1_3490346_3489117 or NZ_KI912532_1_3493968_3491752 | -
citrate hydroxymutase | Citrate-c0 ⇌ D-erythro-Isocitric acid | cytosol | 4.2.1.3, 4.2.1.4 | NZ_KI912532_1_2220418_2223006 | -
Isocitrate:NADP+ oxidoreductase (decarboxylating) | NADP-c0 + D-erythro-Isocitric acid → CO2-c0 + 2-Oxoglutarate-c0 + NADPH-c0 | cytosol | 1.1.1.42 | NZ_KI912532_1_3490346_3489117 or NZ_KI912532_1_3493968_3491752 | -